One subsystem of KBase model GCF_000828615.1, a genome-scale metabolic model of Thiolapillus brandeum: 5 reactions and 9 genes.
The model file names no subsystems; reactions are grouped by the subsystem or pathway that their identifiers have in BiGG, VMH, KEGG or MetaCyc, so a group may be only a fragment of its pathway.

- ATP + Glycine + gamma-Glutamylcysteine → ADP + Phosphate + GSH + H+ in the cytosol. gamma-L-Glutamyl-L-cysteine:glycine ligase (ADP-forming) (EC 6.3.2.3), encoded by TBH_RS13370. KEGG R00497.
- H2O + GSH ⇌ L-Glutamate + Cys-Gly in the cytosol. glutathione gamma-glutamylaminopeptidase (EC 2.3.2.2, 3.4.19.13), encoded by TBH_RS10555. KEGG R00494.
- ATP + L-Glutamate + L-Cysteine → ADP + Phosphate + H+ + gamma-Glutamylcysteine in the cytosol. L-Glutamate:L-cysteine gamma-ligase (ADP-forming) (EC 6.3.2.2), encoded by TBH_RS11660 and TBH_RS09645. KEGG R00894.
- H2O + Cys-Gly ⇌ Glycine + L-Cysteine in the cytosol. L-cysteinylglycine dipeptidase (EC 3.4.11.1, 3.4.11.2, 3.4.11.23), encoded by TBH_RS05920 or TBH_RS07910 or (TBH_RS06145 and TBH_RS12595). KEGG R00899.
- NADP + 2 GSH ⇌ NADPH + H+ + Oxidized glutathione in the cytosol. glutathione:NADP+ oxidoreductase (EC 1.6.4.2, 1.8.1.7), encoded by TBH_RS00460. KEGG R00115.

Genes: TBH_RS13370, TBH_RS11660, TBH_RS09645, TBH_RS05920, TBH_RS07910, TBH_RS06145, TBH_RS12595, TBH_RS10555, TBH_RS00460

Subsystem: Glutathione metabolism